SRR9220450.asm1 (Gibbons-Lab/2021_microbiome_course_data): Aromatic Acid Breakdown
Organism: an organism or community that the file does not name
4 reactions and 8 genes.
The model file names no subsystems; reactions are grouped by the subsystem or pathway that their identifiers have in BiGG, VMH, KEGG or MetaCyc, so a group may be only a fragment of its pathway.

reaction | equation | compartment | EC | gene rule | PMID
3HOXPACt2pp: HPA permease | 3 Hydroxyphenylacetic acid C8H8O3 [periplasm] + H+ [periplasm] -> 3 Hydroxyphenylacetic acid C8H8O3 [cytosol] + H+ [cytosol] | several | - | k141_102_31 | -
3HPAOX: HPA monooxygenase | 3 Hydroxyphenylacetic acid C8H8O3 + H+ + NADH + O2 -> 3-4-Dihydroxyphenylacetate + H2O + NAD+ | cytosol | 1.14.13.3, 1.14.14.9 | k141_102_34 and k141_102_35 | -
OPETDC: OPET decarboxylase | 5-Carboxy-2-oxohept-3-enedioate + H+ -> 2-Hydroxyhepta-2-4-dienedioate + CO2 | cytosol | - | k141_102_25 | -
PACt1: Phenylacetic acid transport via outer membrane porin | Phenylacetic acid [extracellular space] <-> Phenylacetic acid [periplasm] | several | - | k141_75_12 or k141_76_62 or k141_96_37 or k141_9_70 | -